# De Novo Triacylglycerol Biosynthesis TG(21:0/14:0/i-12:0) (SMP0102164, PW103204)

Organism: Mus musculus
Category: Metabolic

## Description
A triglyceride (TG, triacylglycerol, TAG, or triacylglyceride) is an ester derived from glycerol and three fatty acids. Triglycerides are the main constituents of body fat in humans and other animals, as well as vegetable fat. They are also present in the blood to enable the bidirectional transference of adipose fat and blood glucose from the liver, and are a major component of human skin oils (Wikipedia). De novo biosynthesis of triglycerides is also known as the phosphatidic acid pathway, and it is mainly associated with the liver and adipose tissue. All membrane-localized enzymes are coloured dark green in the image. First, dihydroxyacetone phosphate (or glycerone phosphate) from glycolysis is used by the cytosolic enzyme glycerol-3-phosphate dehydrogenase [NAD(+)] to synthesize sn-glycerol 3-phosphate. Second, the mitochondrial outer membrane enzyme glycerol-3-phosphate acyltransferase esterifies an acyl-group to the sn-1 position of sn-glycerol 3-phosphate to form 1-acyl-sn-glycerol 3-phosphate (lysophosphatidic acid or LPA). The next three steps are localized to the endoplasmic reticulum membrane. The enzyme 1-acyl-sn-glycerol-3-phosphate acyltransferase converts LPA into phosphatidic acid (1,2-diacyl-sn-glycerol 3-phosphate) by esterifying an acyl-group to the sn-2 position of the glycerol backbone. Next, magnesium-dependent phosphatidate phosphatase catalyzes the conversion of phosphatidic acid into diacylglycerol. Last, the enzyme diacylglycerol O-acyltransferase synthesizes triacylglycerol from diacylglycerol and a fatty acyl-CoA.

## Reactions
1. NADH + Dihydroxyacetone phosphate + Hydrogen Ion => NAD + Glycerol 3-phosphate; enzyme: Glycerol-3-phosphate dehydrogenase [NAD(+)], cytoplasmic (Gpd1)
2. Heneicosanoyl-CoA + Glycerol 3-phosphate => Coenzyme A + LPA(21:0/0:0); enzyme: Glycerol-3-phosphate acyltransferase 1, mitochondrial (Gpam)
3. Transport: LPA(21:0/0:0) [Mitochondrial Outer Membrane] => LPA(21:0/0:0) [Endoplasmic Reticulum Membrane]
4. LPA(21:0/0:0) + Tetradecanoyl-CoA => Coenzyme A + PA(21:0/14:0); enzyme: 1-acyl-sn-glycerol-3-phosphate acyltransferase beta (Agpat2)
5. Water + PA(21:0/14:0) => DG(21:0/14:0/0:0) + Phosphate; enzyme: Phosphatidate phosphatase LPIN1 (Lpin1)
6. Isododecanoyl-CoA + DG(21:0/14:0/0:0) => Coenzyme A + TG(21:0/14:0/i-12:0); enzyme: Diacylglycerol O-acyltransferase 1 (Dgat1)

## Linked pathways
Glycolysis via Dihydroxyacetone phosphate

## Proteins
Diacylglycerol O-acyltransferase 1 (Dgat1, Q9Z2A7); Glycerol-3-phosphate acyltransferase 1, mitochondrial (Gpam, Q61586); Phosphatidate phosphatase LPIN1 (Lpin1, Q91ZP3); 1-acyl-sn-glycerol-3-phosphate acyltransferase beta (Agpat2, Q8K3K7); Glycerol-3-phosphate dehydrogenase [NAD(+)], cytoplasmic (Gpd1, P13707)

## Metabolites
Coenzyme A; DG(21:0/14:0/0:0); Dihydroxyacetone phosphate; Glycerol 3-phosphate; Heneicosanoyl-CoA; Hydrogen Ion; Isododecanoyl-CoA; LPA(21:0/0:0); NAD; NADH; PA(21:0/14:0); Phosphate; TG(21:0/14:0/i-12:0); Tetradecanoyl-CoA; Water